TFA model of The Consensus Genome-Scale Metabolic Model of Yeast (SchubertP/DeleteriousGenes): Glyoxylate and dicarboxylate metabolism
Organism: Saccharomyces cerevisiae S288C
13 reactions and 6 genes.

1. catalase, EC 1.11.1.6
   2 hydrogen peroxide → 2 H2O + oxygen + flux forward coupling for R_CAT  (cytoplasm)
   Genes: CTT1 [YGR088W]
   Evidence: PMID 3536508

2. catalase, EC 1.11.1.6
   2 hydrogen peroxide [peroxisome] → 2 H2O [peroxisome] + oxygen [peroxisome] + flux forward coupling for R_CATp [cytoplasm]
   Genes: CTA1 [YDR256C]
   Evidence: PMID 9931255

3. formate dehydrogenase, EC 1.2.1.2
   formate + NAD → CO2 + NADH + flux forward coupling for R_FDH  (cytoplasm)
   Genes: FDH1 [YOR388C]

4. isocitrate lyase, EC 4.1.3.1, 4.1.3.30
   isocitrate → glyoxylate + succinate + flux forward coupling for R_ICL  (cytoplasm)
   Genes: ICL1 [YER065C]

5. 3-oxalomalate glyoxylate-lyase (oxaloacetate-forming), EC 4.1.3.13
   3-oxalomalate(3-) ⇌ glyoxylate + oxaloacetate  (cytoplasm)

6. malate/beta-methylmalate synthase, EC 2.3.3.-
   glyoxylate + H2O + propionyl-CoA → CoA + H+ + (2R,3S)-3-methylmalate  (cytoplasm)

7. Glycolate:NAD+ oxidoreductase (rev), EC 1.1.1.26
   glyoxylate + H+ + NADH → NAD + glycolate + flux reverse coupling for R_GLYCLTDx  (cytoplasm)
   Genes: GOR1 [YNL274C]

8. Glycolate:NAD+ oxidoreductase, EC 1.1.1.26
   NAD + glycolate → glyoxylate + H+ + NADH + flux forward coupling for R_GLYCLTDx  (cytoplasm)
   Genes: GOR1 [YNL274C]

9. seed:rxn00681 (rev)
   glyoxylate + H2O + propionyl-CoA → CoA + H+ + 2-hydroxyglutarate + flux reverse coupling for R_r_4571  (cytoplasm)

10. seed:rxn00681
   CoA + H+ + 2-hydroxyglutarate → glyoxylate + H2O + propionyl-CoA + flux forward coupling for R_r_4571  (cytoplasm)

11. 2-phosphoglycolate phosphohydrolase, EC 3.1.3.18
   H2O + 2-phosphoglycolate → phosphate + glycolate + flux forward coupling for R_PGLYCP  (cytoplasm)

12. oxalate:CoA ligase (AMP-forming), EC 6.-.-.-
   ATP [peroxisome] + CoA [peroxisome] + Oxalate [peroxisome] → AMP [peroxisome] + diphosphate [peroxisome] + Oxalyl-CoA [peroxisome] + flux forward coupling for R_r_4164 [cytoplasm]
   Genes: PCS60 [YBR222C]

13. oxalate:CoA ligase (AMP-forming) (rev), EC 6.-.-.-
   AMP [peroxisome] + diphosphate [peroxisome] + Oxalyl-CoA [peroxisome] → ATP [peroxisome] + CoA [peroxisome] + Oxalate [peroxisome] + flux reverse coupling for R_r_4164 [cytoplasm]
   Genes: PCS60 [YBR222C]

Genes: CTT1, CTA1, FDH1, GOR1, ICL1, PCS60